One subsystem of . (ModelSEED/MicrobiomeNotebooks), a genome-scale metabolic model of Bacteroides cellulosilyticus DSM 14838: 4 reactions and 10 genes.
The model file names no subsystems; reactions are grouped by the subsystem or pathway that their identifiers have in BiGG, VMH, KEGG or MetaCyc, so a group may be only a fragment of its pathway.

- NADH + H+ + Butanal => NAD + n-Butanol in the cytosol. rxn02527 (EC 1.1.1.-), encoded by EHKDKA_16235 or EHKDKA_22825.
- ATP + CoA + Acetoacetate => PPi + AMP + H+ + Acetoacetyl-CoA in the cytosol. Acetoacetate:CoA ligase (AMP-forming) (EC 6.2.1.16), encoded by EHKDKA_00085 or EHKDKA_03300 or EHKDKA_07510 or EHKDKA_18235 or EHKDKA_20650 or EHKDKA_21445.
- Phosphate + Butyryl-CoA => CoA + Butanoylphosphate in the cytosol. butanoyl-CoA:phosphate butanoyltransferase (EC 2.3.1.19), encoded by EHKDKA_08020.
- ADP + Butanoylphosphate => ATP + Butyrate in the cytosol. ATP:butanoate 1-phosphotransferase (EC 2.7.2.7), encoded by EHKDKA_08025.

Subsystem: Butanoate metabolism